Pathway: Monobactam biosynthesis - Erythrobacter sp. KY5
KEGG pathway erk00261
Organism: Erythrobacter sp. KY5 (Prokaryotes > Bacteria > Alphaproteobacteria > Erythrobacter)
Projected from a reference pathway through KEGG orthologs, so not all of it need apply to this organism.
Only part of this genome's gene assignments is listed here.
Class: Metabolism > Biosynthesis of other secondary metabolites

Reactions:
L-Aspartate => 4-Phospho-L-aspartate. ATP + L-Aspartate <=> ADP + 4-Phospho-L-aspartate (R00480, EC 2.7.2.4). Catalysed by aspartate kinase: CD351_00765.
Sulfate => Adenylyl sulfate. ATP + Sulfate <=> Diphosphate + Adenylyl sulfate (R00529, EC 2.7.7.4). Catalysed by bifunctional enzyme CysN/CysC: CD351_01475; sulfate adenylyltransferase subunit 2: CD351_01470.
Pyruvate + L-Aspartate 4-semialdehyde => (2S,4S)-4-Hydroxy-2,3,4,5-tetrahydrodipicolinate. L-Aspartate 4-semialdehyde + Pyruvate <=> (2S,4S)-4-Hydroxy-2,3,4,5-tetrahydrodipicolinate + H2O (R10147, EC 4.3.3.7). Catalysed by 4-hydroxy-tetrahydrodipicolinate synthase: CD351_11650.
(2S,4S)-4-Hydroxy-2,3,4,5-tetrahydrodipicolinate => 2,3,4,5-Tetrahydrodipicolinate. 2,3,4,5-Tetrahydrodipicolinate + NAD+ + H2O <=> (2S,4S)-4-Hydroxy-2,3,4,5-tetrahydrodipicolinate + NADH + H+ (R04198, EC 1.17.1.8). Catalysed by 4-hydroxy-tetrahydrodipicolinate reductase: CD351_00035.
(2S,4S)-4-Hydroxy-2,3,4,5-tetrahydrodipicolinate => 2,3,4,5-Tetrahydrodipicolinate. 2,3,4,5-Tetrahydrodipicolinate + NADP+ + H2O <=> (2S,4S)-4-Hydroxy-2,3,4,5-tetrahydrodipicolinate + NADPH + H+ (R04199, EC 1.17.1.8). Catalysed by 4-hydroxy-tetrahydrodipicolinate reductase: CD351_00035.

Other genes on the map:
CD351_11310: aspartate-semialdehyde dehydrogenase [K00133; EC 1.2.1.11]
